One subsystem of Path2Models BMID000000142831, a genome-scale metabolic model of Providencia stuartii (strain MRSN 2154): 2 reactions and 3 genes.
The model assigns no subsystems; reactions are grouped by the KEGG pathway of their KEGG reaction, so a group may be only a fragment of its pathway. Arrows are two-way because the pipeline did not curate directions.

1. acetaldehyde:NAD+ oxidoreductase (CoA-acetylating), EC 1.2.1.10
   H(+) + NADH(2-) + acetyl-CoA(4-) ⇌ CoA + acetaldehyde + NAD(+)  (intracellular)
   Genes: S70_00650

2. R05247, EC 1.13.11.-, 1.14.12.-
   H(+) + NADH(2-) + dioxygen + p-cumate ⇌ cis-5,6-dihydroxy-4-isopropylcyclohexa-1,3-dienecarboxylate + NAD(+)  (intracellular)
   Genes: S70_19015 or S70_19045

Subsystem: Xylene degradation